KBase model GCF_000144625.1: Exchange and demand reactions
Organism: [Clostridium] saccharolyticum WM1
103 reactions.

Boundary reactions, extracellular space, leaves the system: Gly-Gln; ARSENOBETAINE; L-Serine; Amylotriose; BET; Gly-Cys; D-Alanine; Cytosine; D-Mannitol; L-methionine R-oxide; Gly-Met; Spermidine; Maltohexaose; chromate; gly-asp-L; Vitamin B12; N-Acetyl-D-glucosamine; CELB; L-Alanine; Fumarate; Gly-Phe; Thyminose; Glycerol-3-phosphate; Thiamin; D-Methionine; Sorbitol; Hg2+; Sucrose; Maltose; Ala-His; Uracil; Ursin; Cys-Gly; L-Glutamine; L-Valine; Ala-Gln; Cd2+; Cbl; L-alanylglycine; Ala-Leu; BIOT; L-Methionine S-oxide; L-Glutamate; GLUM; L-Arabinose; Pb; L-Methionine; PAN; Allantoin; CO2; Succinate; Vitamin B12r; Gly-Tyr; Riboflavin; Galactose; (R)-3-Hydroxybutanoate; ala-L-asp-L; Gly-Leu; ala-L-glu-L; gly-glu-L; met-L-ala-L; Xylose; Aminoethanol; L-Leucine; 4-Hydroxy-benzylalcohol; D-Ribose; gly-pro-L; Glycerol; Putrescine; TRHL; L-Proline; Glycine; Salicin; L-Isoleucine; Dulcose; D-Mannose; HYXN; D-Serine; Formate; ala-L-Thr-L; gly-asn-L; D-Fructose.
Boundary reactions, extracellular space, both ways: Fe2+; Ca2+; O2; H+; Sulfate; Mn2+; Cl-; Molybdate; fe3; K+; Co2+; Phosphate; Cu2+; Zn2+; Mg; D-Glucose; NH3; Na+; H2O.
Boundary reactions, cytosol, leaves the system: Biomass; glycogen(n-1).